AGORA2 Ralstonia pickettii NBRC 102503: Alanine and aspartate metabolism
Organism: Ralstonia pickettii NBRC 102503
10 reactions and 18 genes.

1. Alanine Racemase, EC 5.1.1.1
   L-alanine <-> D-alanine  (cytosol)
   Genes: RP3_RS07865

2. D-alanine--D-alanine ligase (EC 6.3.2.4)
   2 D-alanine + ATP -> ADP + D-Alanyl-D-alanine + H+ + phosphate  (cytosol)

3. D-Amino acid dehydrogenase, EC 1.4.99.1
   D-alanine + FAD + H2O -> FADH2 + Ammonium + Pyruvate  (cytosol)
   Genes: RP3_RS06935 or RP3_RS15375 or RP3_RS01100 or RP3_RS03620 or RP3_RS11335

4. ala-L[c]:3-oxopropanoate aminotransferase, EC 2.6.1.18
   2-methyl-3-oxopropanoate + L-alanine <-> (S)-3-aminoisobutyric acid + Pyruvate  (cytosol)
   Genes: RP3_RS06750

5. Argininosuccinate Lyase, EC 4.3.2.1
   N(omega)-(L-Arginino)succinate <-> L-arginine + Fumarate  (cytosol)
   Genes: RP3_RS18860

6. Argininosuccinate Synthase, EC 6.3.4.5
   L-aspartate + ATP + L-citrulline -> AMP + N(omega)-(L-Arginino)succinate + H+ + Diphosphate  (cytosol)
   Genes: RP3_RS09650

7. Asparagine Synthase (Glutamine-Hydrolysing), EC 6.3.5.4
   L-aspartate + ATP + L-glutamine + H2O -> AMP + L-asparagine + L-glutamate + H+ + Diphosphate  (cytosol)

8. L-Asparagine Amidohydrolase / Cyanoamino Acid Metabolism / Nitrogen Metabolism Ec:3.5.1.1 Ec:3.5.1.38
   L-asparagine + H2O -> L-aspartate + Ammonium  (cytosol)
   Genes: RP3_RS07550

9. L-aspartase, EC 4.3.1.1
   L-aspartate -> Fumarate + Ammonium  (cytosol)

10. Aspartate Transaminase, EC 2.6.1.1
   2-Oxoglutarate + L-aspartate <-> L-glutamate + Oxaloacetate  (cytosol)
   Genes: RP3_RS00835 or RP3_RS07650 or RP3_RS04600 or RP3_RS06745 or RP3_RS20290 or RP3_RS01870 or RP3_RS12270 or RP3_RS02550

Genes: RP3_RS07865, RP3_RS18860, RP3_RS09650, RP3_RS00835, RP3_RS07650, RP3_RS04600, RP3_RS06745, RP3_RS20290, RP3_RS01870, RP3_RS12270, RP3_RS02550, RP3_RS06935, RP3_RS15375, RP3_RS01100, RP3_RS03620, RP3_RS11335, RP3_RS06750, RP3_RS07550